One subsystem of blankName (saracardoso/Metabolic_Models), a genome-scale metabolic model of Homo sapiens: 104 reactions and 138 genes.

- ADP + H2O => AMP + H+ + Pi in the cytosol. MAR03998 (EC 3.6.1.5, 3.6.1.6), encoded by ENTPD2 or ENTPD1 or ENTPD3 or CANT1 or ENTPD5 or ENTPD8 or ENTPD4 or ENTPD6. PMID 11278936. Closed in the default model.
- ATP => cAMP + PPi in the cytosol. MAR04000 (EC 4.6.1.1, 4.6.1.2), encoded by (GUCY1B1 and GUCY1A1) or GUCY2C or ADCY2 or GUCY2F or ADCY7 or ADCY4 or GUCY2D or ADCY3 or ADCY10 or GUCY1A2 or ADCY8 or NPR2 or ADCY9 or ADCY1 or NPR1 or ADCY5 or ADCY6. PMID 10966920, 15659711.
- cAMP + H2O => AMP + H+ in the cytosol. MAR04014 (EC 3.1.4.17), encoded by PDE4A or PDE8A or PDE6C or PDE4C or PDE10A or PDE8B or PDE4D or PDE1A or PDE1B or PDE11A or PDE6A or PDE6B or IL18BP or PDE5A or PDE6H or PDE3B or PDE1C or PDE6D or PDE9A or PDE7B or PDE3A or PDE4B or PDE6G or PDE2A or PDE7A. PMID 10441464, 11368177, 14604994, 17324123, 3007144. Closed in the default model.
- 2 ADP <=> AMP + ATP in the cytosol. MAR04002 (EC 2.7.4.3), encoded by AK2 or AK6 or AK1 or AK7 or AK3 or AK5 or AK9 or AK4 or AK8 or TAF9. PMID 16798851, 1969292, 211388, 6182143, 6244157.
- 2 ADP => AMP + ATP in the mitochondria. MAR04004 (EC 2.7.4.3), encoded by AK2 or AK6 or AK1 or AK7 or AK3 or AK5 or AK9 or AK4 or AK8 or TAF9. PMID 16798851, 1969292, 211388, 6182143, 6244157. Closed in the default model.
- AMP + H2O => adenosine + Pi in the cytosol. MAR04010 (EC 3.1.3.5), encoded by ACP3 or NT5C2 or NT5C1A or NT5C3A or NT5C or NT5E or NT5C3B or RBAK or NT5C1B or NT5M or NT5C1B-RDH14. PMID 1550832.
- adenosine + ATP => ADP + AMP + H+ in the cytosol. MAR04012 (EC 2.7.1.20, 2.7.1.74), encoded by ADK or DCK. PMID 132087, 3030413, 6315069.
- adenosine + H2O => inosine + NH3 in the cytosol. MAR04481 (EC 3.5.4.4), encoded by ADA2 or ADA. PMID 15016824.
- inosine + Pi => hypoxanthine + ribose-1-phosphate in the cytosol. MAR04574 (EC 2.4.2.1), encoded by PNP. PMID 2301, 37803. Closed in the default model.
- IMP + PPi <=> hypoxanthine + PRPP in the cytosol. MAR04418 (EC 2.4.2.8), encoded by HPRT1. PMID 16861950.
- H2O + hypoxanthine + NAD+ => H+ + NADH + xanthine in the cytosol. MAR04519 (EC 1.17.1.4), encoded by XDH. PMID 2713424, 8248161.
- H2O + NAD+ + xanthine => H+ + NADH + urate in the cytosol. MAR04646 (EC 1.17.1.4), encoded by XDH. PMID 11246119, 12632927.
- H2O2 + urate => alloxan + 2 H+ + urea in the cytosol. MAR06602 (EC 1.11.1.7), encoded by PRDX6 or EPX or PXDN or PXDNL or LPO. PMID 10600166. Closed in the default model.
- H2O + O2 + urate <=> 5-hydroxyisourate + H2O2 in the cytosol. MAR06611 (EC 1.7.3.3), no gene assigned.
- 5-hydroxyisourate + H2O => allantoin + CO2 in the cytosol. MAR06610, no gene assigned. PMID 8248161, 11342423.
- urate => H+ + urate radical in the cytosol. RE2591C (EC 2.5.1.18), no gene assigned. PMID 8325534. Closed in the default model.
- H2O + urate radical => hydroxide + urate in the cytosol. MAR06605, no gene assigned. PMID 8325534. Closed in the default model.
- ascorbate + urate radical => monodehydroascorbate + urate in the cytosol. MAR06606, no gene assigned. PMID 8325534. Closed in the default model.
- H2O + urate radical => hydroxyl radical + urate in the cytosol. MAR06607, no gene assigned. Closed in the default model.
- H2O + O2 + xanthine => H2O2 + urate in the cytosol. MAR04649 (EC 1.17.3.2), encoded by XDH. PMID 16087479, 1643670, 16756494, 18600557, 8343533. Closed in the default model.
- Pi + xanthosine <=> ribose-1-phosphate + xanthine in the cytosol. MAR04663 (EC 2.4.2.1), encoded by PNP. PMID 2301, 37803.
- guanosine + Pi <=> guanine + ribose-1-phosphate in the cytosol. MAR04651 (EC 2.4.2.15, 2.4.2.1), encoded by PNP. PMID 2301, 37803.
- GMP + PPi <=> guanine + PRPP in the cytosol. MAR04452 (EC 2.4.2.8), encoded by HPRT1. PMID 15178494, 17081813, 7402756.
- guanine + H2O => NH3 + xanthine in the cytosol. MAR04518 (EC 3.5.4.3), encoded by GDA. PMID 10348987, 14342518, 16742482, 4821397, 4822729, 950009. Closed in the default model.
- PRPP + xanthine => PPi + xanthosine-5-phosphate in the cytosol. MAR04664 (EC 2.4.2.22), encoded by HPRT1.
- ATP + glutamine + H2O + xanthosine-5-phosphate => AMP + glutamate + GMP + 2 H+ + PPi in the cytosol. MAR04046 (EC 6.3.5.2), encoded by GMPS. PMID 3436958, 6260205, 8089153.
- ADP + GDP <=> ATP + GMP in the cytosol. MAR04020 (EC 2.7.4.8), encoded by GUK1. PMID 8663313.
- GMP + H+ + NADPH => IMP + NADP+ + NH3 in the cytosol. MAR04419 (EC 1.7.1.7), encoded by GMPR2 or GMPR. PMID 12009299, 12669231. Closed in the default model.
- FAICAR <=> H2O + IMP in the cytosol. MAR04038 (EC 3.5.4.10), encoded by ATIC. PMID 8567683, 9332377.
- H2O + IMP + NAD+ => H+ + NADH + xanthosine-5-phosphate in the cytosol. MAR04040 (EC 1.1.1.205), encoded by IMPDH1 or IMPDH2. PMID 4371273.
- ATP + NH3 + xanthosine-5-phosphate => AMP + GMP + H+ + PPi in the cytosol. MAR04453 (EC 6.3.4.1), encoded by GMPS. PMID 6260205, 6698284, 7559506, 7706277, 8089153.
- GMP + H2O => guanosine + Pi in the cytosol. MAR04449 (EC 3.1.3.5), encoded by ACP3 or NT5C2 or NT5C1A or NT5C3A or NT5C or NT5E or NT5C3B or RBAK or NT5C1B or NT5M or NT5C1B-RDH14. PMID 10899995. Closed in the default model.
- H2O + xanthosine-5-phosphate => Pi + xanthosine in the cytosol. MAR04705 (EC 3.1.3.5), encoded by ACP3 or NT5C2 or NT5C1A or NT5C3A or NT5C or NT5E or NT5C3B or RBAK or NT5C1B or NT5M or NT5C1B-RDH14. PMID 11690631, 17405878, 6284244, 7999131. Closed in the default model.
- aspartate + GTP + IMP => adenylosuccinate + GDP + 2 H+ + Pi in the cytosol. MAR04042 (EC 6.3.4.4), encoded by ADSS2 or ADSS1. PMID 1592113.
- AMP + fumarate <=> adenylosuccinate in the cytosol. MAR04412 (EC 4.3.2.2), encoded by TNRC6B or ADSL. PMID 1872474.
- H2O + IMP => inosine + Pi in the cytosol. MAR04417 (EC 3.1.3.5), encoded by ACP3 or NT5C2 or NT5C1A or NT5C3A or NT5C or NT5E or NT5C3B or RBAK or NT5C1B or NT5M or NT5C1B-RDH14. PMID 11690631, 7999131. Closed in the default model.
- ATP + inosine => ADP + H+ + IMP in the cytosol. Insosine Kinase, no gene assigned. Closed in the default model.
- 2-deoxy-D-ribose-1-phosphate + guanine <=> deoxyguanosine + Pi in the cytosol. MAR04603 (EC 2.4.2.1, 2.4.2.4), encoded by TYMP or PNP. PMID 2301, 37803.
- ATP + deoxyguanosine => ADP + dGMP + H+ in the cytosol. MAR04600 (EC 2.7.1.113), encoded by DGUOK. PMID 15748706.
- dGMP + H2O => deoxyguanosine + Pi in the cytosol. MAR04602 (EC 3.1.3.5), encoded by ACP3 or NT5C2 or NT5C1A or NT5C3A or NT5C or NT5E or NT5C3B or RBAK or NT5C1B or NT5M or NT5C1B-RDH14. PMID 11690631, 17405878, 6284244, 7999131. Closed in the default model.
- ADP + dGDP <=> ATP + dGMP in the cytosol. MAR05353 (EC 2.7.4.8), encoded by GUK1. PMID 164875, 211390, 3024975, 4307347, 5552394.
- AMP + PPi <=> adenine + PRPP in the cytosol. MAR04085 (EC 2.4.2.7), encoded by APRT. PMID 6778226, 692402.
- 2-deoxy-D-ribose-1-phosphate + adenine <=> deoxyadenosine + Pi in the cytosol. MAR04695 (EC 2.4.2.1, 2.4.2.4), encoded by TYMP or PNP. PMID 2301, 37803.
- deoxyadenosine + H2O => deoxyinosine + NH3 in the cytosol. MAR04694 (EC 3.5.4.4), encoded by ADA2 or ADA. PMID 12381379, 4625871, 9388.
- 2-deoxy-D-ribose-1-phosphate + hypoxanthine <=> deoxyinosine + Pi in the cytosol. MAR04709 (EC 2.4.2.1, 2.4.2.4), encoded by TYMP or PNP. PMID 2301, 37803.
- adenine + H2O => hypoxanthine + NH3 in the cytosol. MAR09797, no gene assigned. Closed in the default model.
- H2O + hypoxanthine + O2 => H2O2 + xanthine in the cytosol. MAR04520 (EC 1.17.3.2), encoded by XDH. PMID 11993848, 1643670, 3010873, 8343533. Closed in the default model.
- glutamine + H2O + PRPP => 5-phosphoribosylamine + glutamate + PPi in the cytosol. MAR04406 (EC 2.4.2.14), encoded by PPAT. PMID 447621, 8380692.
- 5-phosphoribosylamine + ATP + glycine => ADP + GAR + H+ + Pi in the cytosol. MAR04799 (EC 6.3.4.13), encoded by GART. PMID 8299947.
- adenosine + GTP => AMP + GDP + H+ in the cytosol. Adenosine Kinase, no gene assigned. PMID 16816105, 17403938. Closed in the default model.
- adenosine + dGTP => AMP + dGDP + H+ in the cytosol. Adenosine Kinase, no gene assigned. PMID 16816105, 17403938. Closed in the default model.
- dGDP + H+ + PEP => dGTP + pyruvate in the cytosol. MAR04573 (EC 2.7.1.40), encoded by PKM or PKLR. PMID 1009117, 7154942.
- ADP + dGTP => ATP + dGDP in the cytosol. MAR04570 (EC 2.7.4.6), encoded by NME1-NME2 or NME3 or NME4 or NME5 or NME7 or NME6 or NME1 or NME2. PMID 11768308, 2546816, 2832402. Closed in the default model.
- AMP + H2O => adenosine + Pi in the extracellular. MAR04081 (EC 3.1.3.5), encoded by ACP3 or NT5C2 or NT5C1A or NT5C3A or NT5C or NT5E or NT5C3B or RBAK or NT5C1B or NT5M or NT5C1B-RDH14. PMID 1550832. Closed in the default model.
- adenosine + H2O => inosine + NH3 in the extracellular. MAR04482 (EC 3.5.4.4), encoded by ADA2 or ADA. PMID 15016824.
- AMP + H2O => adenosine + Pi in the mitochondria. MAR04082 (EC 3.1.3.5), encoded by ACP3 or NT5C2 or NT5C1A or NT5C3A or NT5C or NT5E or NT5C3B or RBAK or NT5C1B or NT5M or NT5C1B-RDH14. PMID 1550832. Closed in the default model.
- GTP => cGMP + PPi in the cytosol. MAR04022 (EC 4.6.1.1, 4.6.1.2), encoded by (GUCY1B1 and GUCY1A1) or GUCY2C or ADCY2 or GUCY2F or ADCY7 or ADCY4 or GUCY2D or ADCY3 or ADCY10 or GUCY1A2 or ADCY8 or NPR2 or ADCY9 or ADCY1 or NPR1 or ADCY5 or ADCY6. PMID 11952099.
- cGMP + H2O => GMP + H+ in the cytosol. MAR04048 (EC 3.1.4.17, 3.1.4.35), encoded by PDE4A or PDE8A or PDE6C or PDE4C or PDE10A or PDE8B or PDE4D or PDE1A or PDE1B or PDE11A or PDE6A or PDE6B or IL18BP or PDE5A or PDE6H or PDE3B or PDE1C or PDE6D or PDE9A or PDE7B or PDE3A or PDE4B or PDE6G or PDE2A or PDE7A. PMID 14604994. Closed in the default model.
- AMP + H2O => IMP + NH3 in the cytosol. MAR04080 (EC 3.5.4.17, 3.5.4.6), encoded by AMPD2 or AMPD1 or AMPD3. PMID 12482028, 7034783.
- AMP + PPi <=> adenine + PRPP in the extracellular. MAR04086 (EC 2.4.2.7), encoded by APRT. PMID 6778226, 692402.
- GDP + H2O => GMP + H+ + Pi in the extracellular. MAR04134 (EC 3.6.1.5, 3.6.1.6, 3.6.1.42), encoded by ENTPD2 or ENTPD1 or ENTPD3 or CANT1 or ENTPD5 or ENTPD8 or ENTPD4 or ENTPD6. PMID 8529670.
- GMP + H2O => guanosine + Pi in the extracellular. MAR04450 (EC 3.1.3.5), encoded by ACP3 or NT5C2 or NT5C1A or NT5C3A or NT5C or NT5E or NT5C3B or RBAK or NT5C1B or NT5M or NT5C1B-RDH14. PMID 10899995.
- ADP + GDP <=> ATP + GMP in the mitochondria. MAR04135 (EC 2.7.4.8), encoded by GUK1. PMID 8663313.
- ADP + GMP + H+ => ATP + guanosine in the mitochondria. MAR04451 (EC 2.7.1.73), no gene assigned.
- GTP + H2O => GMP + H+ + PPi in the cytosol. MAR04168 (EC 3.6.1.19, 3.6.1.8), encoded by ITPA. PMID 11278832, 4310599.
- GDP + H+ + PEP => GTP + pyruvate in the cytosol. MAR04171 (EC 2.7.1.40), encoded by PKM or PKLR. PMID 1009117, 7154942.
- H2O + ITP => H+ + IDP + Pi in the extracellular. MAR04290 (EC 3.6.1.5), encoded by ENTPD1 or ENTPD3 or ENTPD8. PMID 15652174, 16752921, 17095758. Closed in the default model.
- glucose + ITP => glucose-6-phosphate + H+ + IDP in the cytosol. MAR04486 (EC 2.7.1.1), encoded by HKDC1 or HK1 or HK2 or HK3. PMID 16906315, 7061426, 7150652, 8717435. Closed in the default model.
- fructose + ITP => fructose-6-phosphate + H+ + IDP in the cytosol. MAR04488 (EC 2.7.1.1), encoded by HKDC1 or HK1 or HK2 or HK3. PMID 16906315, 7061426, 7150652, 8717435. Closed in the default model.
- ITP + mannose => H+ + IDP + mannose-6-phosphate in the cytosol. MAR04492 (EC 2.7.1.1), encoded by HKDC1 or HK1 or HK2 or HK3. PMID 16906315, 7061426, 7150652, 8717435.
- glucosamine + ITP => glucosamine-6-phosphate + H+ + IDP in the cytosol. MAR04495 (EC 2.7.1.1), encoded by HKDC1 or HK1 or HK2 or HK3. PMID 16906315, 7061426, 7150652, 8717435. Closed in the default model.
- ATP + thioredoxin => dATP + H2O + oxidized thioredoxin in the cytosol. MAR04611 (EC 1.17.4.1), encoded by (RRM2B and TXN2 and RRM1 and RRM2) or (RRM2B and TXN and RRM1 and RRM2). PMID 6121703, 8074691.
- dATP + glucose => dADP + glucose-6-phosphate + H+ in the cytosol. MAR04487 (EC 2.7.1.1), encoded by HKDC1 or HK1 or HK2 or HK3. PMID 16906315, 7061426, 7150652, 8717435. Closed in the default model.
- dADP + H+ + PEP => dATP + pyruvate in the cytosol. MAR04421 (EC 2.7.1.40), encoded by PKM or PKLR. PMID 1009117, 7154942.
- dATP + fructose => dADP + fructose-6-phosphate + H+ in the cytosol. MAR04489 (EC 2.7.1.1), encoded by HKDC1 or HK1 or HK2 or HK3. PMID 16906315, 7061426, 7150652, 8717435. Closed in the default model.
- ADP + dADP <=> ATP + dAMP in the cytosol. MAR04480 (EC 2.7.4.11, 2.7.4.3), encoded by AK2 or ACADVL or AK6 or ACOX3 or AK1 or ACADM or AK7 or AK3 or ACAD8 or AK5 or AK9 or AK4 or AK8 or ACAD9. PMID 11768308.
- dAMP + H2O => deoxyadenosine + Pi in the cytosol. MAR04632 (EC 3.1.3.5), encoded by ACP3 or NT5C2 or NT5C1A or NT5C3A or NT5C or NT5E or NT5C3B or RBAK or NT5C1B or NT5M or NT5C1B-RDH14. PMID 11690631, 17405878, 6284244, 7999131. Closed in the default model.
- dATP + mannose => dADP + H+ + mannose-6-phosphate in the cytosol. MAR04493 (EC 2.7.1.1), encoded by HKDC1 or HK1 or HK2 or HK3. PMID 16906315, 7061426, 7150652, 8717435. Closed in the default model.
- dATP + glucosamine => dADP + glucosamine-6-phosphate + H+ in the cytosol. MAR04496 (EC 2.7.1.1), encoded by HKDC1 or HK1 or HK2 or HK3. PMID 16906315, 7061426, 7150652, 8717435.
- ADP + dATP => ATP + dADP in the cytosol. MAR04044 (EC 2.7.4.6), encoded by NME1-NME2 or NME3 or NME4 or NME5 or NME7 or NME6 or NME1 or NME2. PMID 11768308. Closed in the default model.
- ADP + thioredoxin => dADP + H2O + oxidized thioredoxin in the cytosol. MAR04612 (EC 1.17.4.1), encoded by (RRM2B and TXN2 and RRM1 and RRM2) or (RRM2B and TXN and RRM1 and RRM2). PMID 6121703, 8074691.
- GTP + thioredoxin => dGTP + H2O + oxidized thioredoxin in the cytosol. MAR04614 (EC 1.17.4.1), encoded by (RRM2B and TXN2 and RRM1 and RRM2) or (RRM2B and TXN and RRM1 and RRM2). PMID 6121703, 8074691.
- GDP + thioredoxin => dGDP + H2O + oxidized thioredoxin in the cytosol. MAR04615 (EC 1.17.4.1), encoded by (RRM2B and TXN2 and RRM1 and RRM2) or (RRM2B and TXN and RRM1 and RRM2). PMID 6121703, 8074691.
- CTP + thioredoxin => dCTP + H2O + oxidized thioredoxin in the cytosol. MAR04617 (EC 1.17.4.1), encoded by (RRM2B and TXN2 and RRM1 and RRM2) or (RRM2B and TXN and RRM1 and RRM2). PMID 6121703, 8074691.
- thioredoxin + UTP => dUTP + H2O + oxidized thioredoxin in the cytosol. MAR04618 (EC 1.17.4.1), encoded by (RRM2B and TXN2 and RRM1 and RRM2) or (RRM2B and TXN and RRM1 and RRM2). PMID 6121703, 8074691.
- CDP + thioredoxin => dCDP + H2O + oxidized thioredoxin in the cytosol. MAR04619 (EC 1.17.4.1), encoded by (RRM2B and TXN2 and RRM1 and RRM2) or (RRM2B and TXN and RRM1 and RRM2). PMID 6121703, 8074691.
- thioredoxin + UDP => dUDP + H2O + oxidized thioredoxin in the cytosol. MAR04621 (EC 1.17.4.1), encoded by (RRM2B and TXN2 and RRM1 and RRM2) or (RRM2B and TXN and RRM1 and RRM2). PMID 6121703, 8074691.
- 5-phosphoribosyl-4-carboxy-5-aminoimidazole + H+ <=> AIR + CO2 in the cytosol. MAR04804 (EC 4.1.1.21), encoded by PAICS. PMID 4772278.
- ATP + glutamine + H2O + N-formyl-GAR => 5-phosphoribosylformylglycinamidine + ADP + glutamate + H+ + Pi in the cytosol. MAR04808 (EC 6.3.5.3), encoded by PFAS. PMID 6722784.
- 5-phosphoribosylformylglycinamidine + ATP => ADP + AIR + 2 H+ + Pi in the cytosol. MAR04802 (EC 6.3.3.1), encoded by GART. PMID 4084560.
- 5-phosphoribosyl-4-carboxy-5-aminoimidazole + aspartate + ATP => ADP + H+ + Pi + SAICAR in the cytosol. MAR04810 (EC 6.3.2.6), encoded by PAICS. PMID 17224163.
- AICAR + fumarate <=> SAICAR in the cytosol. MAR04812 (EC 4.3.2.2), encoded by TNRC6B or ADSL. PMID 1872474.
- 10-formyl-THF + AICAR <=> FAICAR + THF in the cytosol. MAR04814 (EC 2.1.2.3), encoded by ATIC. PMID 11381136.
- GTP + uridine => GDP + H+ + UMP in the cytosol. MAR05301 (EC 2.7.1.48), encoded by UCK1 or UCK2 or UCKL1.
- H2O2 + urate => alloxan + 2 H+ + urea in the extracellular. MAR06603 (EC 1.11.1.7), encoded by PRDX6 or EPX or PXDN or PXDNL or LPO. PMID 10600166. Closed in the default model.
- ADP-ribose + H2O => AMP + 2 H+ + ribose-5-phosphate in the cytosol. MAR07144 (EC 3.6.1.13, 3.6.1.53), encoded by TRPM2 or NUDT5 or ADPRM or NUDT9. Closed in the default model.
- H2O + hypoxanthine + O2 => H2O2 + xanthine in the peroxisome. MAR08755 (EC 1.17.3.2), encoded by XDH. Closed in the default model.
- H2O + NAD+ + xanthine => H+ + NADH + urate in the peroxisome. MAR04648 (EC 1.17.1.4), encoded by XDH. PMID 11246119, 12632927. Closed in the default model.
- H2O + O2 + xanthine => H2O2 + urate in the peroxisome. MAR04650 (EC 1.17.3.2), encoded by XDH. PMID 16087479, 1643670, 16756494, 18600557, 8343533. Closed in the default model.
- ADP + GTP => ATP + GDP in the cytosol. MAR04016 (EC 2.7.4.6), encoded by NME1-NME2 or NME3 or NME4 or NME5 or NME7 or NME6 or NME1 or NME2. PMID 11768308. Closed in the default model.
- ADP + GTP => ATP + GDP in the mitochondria. MAR04018 (EC 2.7.4.6), encoded by NME1-NME2 or NME3 or NME4 or NME5 or NME7 or NME6 or NME1 or NME2. PMID 11768308. Closed in the default model.
- ADP + ITP => ATP + IDP in the cytosol. MAR04291 (EC 2.7.4.6), encoded by NME1-NME2 or NME3 or NME4 or NME5 or NME7 or NME6 or NME1 or NME2. PMID 11768308. Closed in the default model.
- ADP + dATP => ATP + dADP in the mitochondria. MAR04420 (EC 2.7.4.6), encoded by NME1-NME2 or NME3 or NME4 or NME5 or NME7 or NME6 or NME1 or NME2. PMID 11768308.
- ADP + dGTP => ATP + dGDP in the mitochondria. MAR04572 (EC 2.7.4.6), encoded by NME1-NME2 or NME3 or NME4 or NME5 or NME7 or NME6 or NME1 or NME2. PMID 11768308, 2546816, 2832402. Closed in the default model.

Genes: ENTPD2, ENTPD1, ENTPD3, CANT1, ENTPD5, ENTPD8, ENTPD4, ENTPD6, GUCY1B1, GUCY1A1, GUCY2C, ADCY2, GUCY2F, ADCY7, ADCY4, GUCY2D, ADCY3, ADCY10, GUCY1A2, ADCY8, NPR2, ADCY9, ADCY1, NPR1, ADCY5, ADCY6, AK2, AK6, AK1, AK7, AK3, AK5, AK9, AK4, AK8, TAF9, ACP3, NT5C2, NT5C1A, NT5C3A, NT5C, NT5E, NT5C3B, RBAK, NT5C1B, NT5M, NT5C1B-RDH14, ADK, DCK, PDE4A, PDE8A, PDE6C, PDE4C, PDE10A, PDE8B, PDE4D, PDE1A, PDE1B, PDE11A, PDE6A, PDE6B, IL18BP, PDE5A, PDE6H, PDE3B, PDE1C, PDE6D, PDE9A, PDE7B, PDE3A, PDE4B, PDE6G, PDE2A, PDE7A, GUK1, ATIC, IMPDH1, IMPDH2, ADSS2, ADSS1, GMPS, AMPD2, AMPD1, AMPD3, APRT, ITPA, PKM, PKLR, PPAT, TNRC6B, ADSL, HPRT1, GMPR2, GMPR, ACADVL, ACOX3, ACADM, ACAD8, ACAD9, ADA2, ADA, HKDC1, HK1, HK2, HK3, GDA, XDH, PNP, DGUOK, TYMP, RRM2B, TXN2, RRM1, RRM2, TXN, GART, PAICS, PFAS, UCK1, UCK2, UCKL1, PRDX6, EPX, PXDN, PXDNL, LPO, TRPM2, NUDT5, ADPRM, NUDT9, NME1-NME2, NME3, NME4, NME5, NME7, NME6, NME1, NME2

Subsystem: Purine metabolism